One subsystem of 1354.501 (emmamglass/ProbioticsAndWomensHealth), a genome-scale metabolic model of Enterococcus hirae: 4 reactions and 2 genes.
The model file names no subsystems; reactions are grouped by the subsystem or pathway that their identifiers have in BiGG, VMH, KEGG or MetaCyc, so a group may be only a fragment of its pathway.
Identifiers like ehr:EHR_11510 are KEGG genes, often of other species, which seem to stand in for this genome's matching genes.

1. Glycochenodeoxycholate amidohydrolase, EC 3.5.1.24
   Glycochenodeoxycholate + H2O ⇌ Chenodiol + Glycine  (cytosol)
   Genes: ehr:EHR_11510 or efc:EFAU004_01892

2. Glycocholate amidohydrolase, EC 3.5.1.24
   Glycocholate + H2O ⇌ Cholate + Glycine  (cytosol)
   Genes: ehr:EHR_11510 or efc:EFAU004_01892

3. Taurocholate amidohydrolase, EC 3.5.1.24
   Taurocholate + H2O ⇌ Taurine + Cholate  (cytosol)
   Genes: ehr:EHR_11510 or efc:EFAU004_01892

4. chenodeoxycholoyltaurine amidohydrolase, EC 3.5.1.24, 3.5.1.74
   Taurochenodeoxycholate + H2O ⇌ Taurine + Chenodiol  (cytosol)
   Genes: ehr:EHR_11510 or efc:EFAU004_01892

Genes: ehr:EHR_11510, efc:EFAU004_01892

Subsystem: Primary bile acid biosynthesis